# Sulfur cycle - Paenibacillus tritici
KEGG pathway ptri01320
Organism: Paenibacillus tritici (Prokaryotes > Bacteria > Bacilli > Paenibacillus)
The steps and any description are KEGG's general ones. This genome's genes are matched to them by orthology.
Class: Pathway map

[Assimilatory sulfate reduction, sulfate => H2S (module M00176, complete in this genome)]
1. Sulfate => Adenylyl sulfate. ATP + Sulfate <=> Diphosphate + Adenylyl sulfate (R00529, EC 2.7.7.4). Catalysed by sulfate adenylyltransferase: sat (KDC22_29590).
2. Adenylyl sulfate => 3'-Phosphoadenylyl sulfate. ATP + Adenylyl sulfate <=> ADP + 3'-Phosphoadenylyl sulfate (R00509, EC 2.7.1.25). Catalysed by adenylylsulfate kinase: cysC (KDC22_05415), cysC (KDC22_17285).
3. 3'-Phosphoadenylyl sulfate => Sulfite. Thioredoxin + 3'-Phosphoadenylyl sulfate <=> Thioredoxin disulfide + Sulfite + Adenosine 3',5'-bisphosphate (R02021, EC 1.8.4.8). Catalysed by phosphoadenosine phosphosulfate reductase: KDC22_29595.
4. Sulfite => Hydrogen sulfide. Hydrogen sulfide + 3 NADP+ + 3 H2O <=> Sulfite + 3 NADPH + 3 H+ (R00858, EC 1.8.1.2). Catalysed by sulfite reductase (NADPH) flavoprotein alpha-component: KDC22_20345; sulfite reductase (NADPH) hemoprotein beta-component: cysI (KDC22_20340).

[Further reactions]
  Hydrogen sulfide => L-Cysteine. O-Acetyl-L-serine + Hydrogen sulfide <=> L-Cysteine + Acetate (R00897, EC 2.5.1.47). Catalysed by cysteine synthase: cysK (KDC22_00325), cysK (KDC22_13000).

[Modules complete in this genome]
  Cysteine biosynthesis, serine => cysteine (M00021)
  Assimilatory sulfate reduction, sulfate => H2S (M00176)
